Genome-scale model of Yarrowia lipolytica W29 (yhong075-sketch/iyali26_gem): Galactose metabolism
Organism: Yarrowia lipolytica
5 reactions and 4 genes.

1. galactokinase (R318), EC 2.7.1.6
   ATP + D-galactose → 2 H+_p+1 + ADP + alpha-D-galactose 1-phosphate  (cytoplasm)
   Genes: YALI1_C18258g
   MetaNetX MNXR192437

2. galactose-1-phosphate uridylyltransferase (R319), EC 2.7.7.10, 2.7.7.64, 2.7.7.9
   2 H+_p+1 + UTP + alpha-D-galactose 1-phosphate → diphosphate + UDP-D-galactose  (cytoplasm)
   Genes: YALI1_F31405g
   Rhea 14209, 14210; KEGG R00502; MetaNetX MNXR144933

3. UDPglucose 4-epimerase (R779), EC 5.1.3.2
   UDP-D-glucose + 2 H+_p+1 ⇌ UDP-D-galactose  (cytoplasm)
   Genes: COBRAProtein655
   Rhea 22168, 22169; KEGG R00291; MetaNetX MNXR152254

4. UDPglucose--hexose-1-phosphate uridylyltransferase (R780), EC 2.7.7.12
   UDP-D-glucose + alpha-D-galactose 1-phosphate + 4 H+_p+1 ⇌ UDP-D-galactose + D-glucose 1-phosphate  (cytoplasm)
   Genes: YALI1_F31405g
   MetaNetX MNXR152268

5. UTP-glucose-1-phosphate uridylyltransferase (R793), EC 2.7.7.9
   UTP + D-glucose 1-phosphate ⇌ 2 H+_p+1 + UDP-D-glucose + diphosphate  (cytoplasm)
   Genes: YALI1_A02775g
   MetaNetX MNXR180407

Genes: YALI1_C18258g, YALI1_F31405g, COBRAProtein655, YALI1_A02775g